filtered-Reactions.tbl (DriesClose/Validation-PaRMMoSaHN), a genome-scale metabolic model of an organism or community that the file does not name: subsystems with one or two reactions (part 2 of 4)

D-cycloserine biosynthesis
- Acetyl-CoA + L-Serine -> CoA + O-Acetyl-L-serine in the cytosol. acetyl-CoA:L-serine O-acetyltransferase (EC 2.3.1.30), encoded by MAHDIM_10780.

thiamine salvage III
- ATP + Thiamin -> H+ + TPP + AMP in the cytosol. ATP:thiamine diphosphotransferase (EC 2.7.6.2), no gene assigned.
- TPP + ATP -> ADP + Thiamin triphosphate in the cytosol. ATP:thiamine-diphosphate phosphotransferase (EC 2.7.6.2), no gene assigned.

(S)-reticuline biosynthesis I
- 2-Oxoglutarate + L-Tryptophan <-> L-Glutamate + Indolepyruvate in the cytosol. L-Tryptophan:2-oxoglutarate aminotransferase (EC 2.6.1.1, 2.6.1.57, 2.6.1.27), encoded by MAHDIM_00625 or MAHDIM_01400 or MAHDIM_10410.
- 2-Oxoglutarate + 5-Hydroxy-L-tryptophan <-> L-Glutamate + 5-Hydroxyindolepyruvate in the cytosol. 5-Hydroxy-L-tryptophan:2-oxoglutarate aminotransferase (EC 2.6.1.1, 2.6.1.57, 2.6.1.27), encoded by MAHDIM_00625 or MAHDIM_01400 or MAHDIM_10410.

L-tryptophan degradation VIII (to tryptophol)
- 2-Oxoglutarate + L-Tryptophan <-> L-Glutamate + Indolepyruvate in the cytosol. L-Tryptophan:2-oxoglutarate aminotransferase (EC 2.6.1.1, 2.6.1.57, 2.6.1.27), encoded by MAHDIM_00625 or MAHDIM_01400 or MAHDIM_10410.
- 2-Oxoglutarate + 5-Hydroxy-L-tryptophan <-> L-Glutamate + 5-Hydroxyindolepyruvate in the cytosol. 5-Hydroxy-L-tryptophan:2-oxoglutarate aminotransferase (EC 2.6.1.1, 2.6.1.57, 2.6.1.27), encoded by MAHDIM_00625 or MAHDIM_01400 or MAHDIM_10410.

L-tyrosine degradation II
- 2-Oxoglutarate + L-Tryptophan <-> L-Glutamate + Indolepyruvate in the cytosol. L-Tryptophan:2-oxoglutarate aminotransferase (EC 2.6.1.1, 2.6.1.57, 2.6.1.27), encoded by MAHDIM_00625 or MAHDIM_01400 or MAHDIM_10410.
- 2-Oxoglutarate + 5-Hydroxy-L-tryptophan <-> L-Glutamate + 5-Hydroxyindolepyruvate in the cytosol. 5-Hydroxy-L-tryptophan:2-oxoglutarate aminotransferase (EC 2.6.1.1, 2.6.1.57, 2.6.1.27), encoded by MAHDIM_00625 or MAHDIM_01400 or MAHDIM_10410.

4-hydroxybenzoate biosynthesis I (eukaryotes)
- 2-Oxoglutarate + L-Tryptophan <-> L-Glutamate + Indolepyruvate in the cytosol. L-Tryptophan:2-oxoglutarate aminotransferase (EC 2.6.1.1, 2.6.1.57, 2.6.1.27), encoded by MAHDIM_00625 or MAHDIM_01400 or MAHDIM_10410.
- 2-Oxoglutarate + 5-Hydroxy-L-tryptophan <-> L-Glutamate + 5-Hydroxyindolepyruvate in the cytosol. 5-Hydroxy-L-tryptophan:2-oxoglutarate aminotransferase (EC 2.6.1.1, 2.6.1.57, 2.6.1.27), encoded by MAHDIM_00625 or MAHDIM_01400 or MAHDIM_10410.

4-hydroxyphenylpyruvate biosynthesis
- 2-Oxoglutarate + L-Tryptophan <-> L-Glutamate + Indolepyruvate in the cytosol. L-Tryptophan:2-oxoglutarate aminotransferase (EC 2.6.1.1, 2.6.1.57, 2.6.1.27), encoded by MAHDIM_00625 or MAHDIM_01400 or MAHDIM_10410.
- 2-Oxoglutarate + 5-Hydroxy-L-tryptophan <-> L-Glutamate + 5-Hydroxyindolepyruvate in the cytosol. 5-Hydroxy-L-tryptophan:2-oxoglutarate aminotransferase (EC 2.6.1.1, 2.6.1.57, 2.6.1.27), encoded by MAHDIM_00625 or MAHDIM_01400 or MAHDIM_10410.

L-tyrosine degradation IV (to 4-methylphenol)
- 2-Oxoglutarate + L-Tryptophan <-> L-Glutamate + Indolepyruvate in the cytosol. L-Tryptophan:2-oxoglutarate aminotransferase (EC 2.6.1.1, 2.6.1.57, 2.6.1.27), encoded by MAHDIM_00625 or MAHDIM_01400 or MAHDIM_10410.
- 2-Oxoglutarate + 5-Hydroxy-L-tryptophan <-> L-Glutamate + 5-Hydroxyindolepyruvate in the cytosol. 5-Hydroxy-L-tryptophan:2-oxoglutarate aminotransferase (EC 2.6.1.1, 2.6.1.57, 2.6.1.27), encoded by MAHDIM_00625 or MAHDIM_01400 or MAHDIM_10410.

atromentin biosynthesis
- 2-Oxoglutarate + L-Tryptophan <-> L-Glutamate + Indolepyruvate in the cytosol. L-Tryptophan:2-oxoglutarate aminotransferase (EC 2.6.1.1, 2.6.1.57, 2.6.1.27), encoded by MAHDIM_00625 or MAHDIM_01400 or MAHDIM_10410.
- 2-Oxoglutarate + 5-Hydroxy-L-tryptophan <-> L-Glutamate + 5-Hydroxyindolepyruvate in the cytosol. 5-Hydroxy-L-tryptophan:2-oxoglutarate aminotransferase (EC 2.6.1.1, 2.6.1.57, 2.6.1.27), encoded by MAHDIM_00625 or MAHDIM_01400 or MAHDIM_10410.

L-tyrosine degradation V (Stickland reaction)
- 2-Oxoglutarate + L-Tryptophan <-> L-Glutamate + Indolepyruvate in the cytosol. L-Tryptophan:2-oxoglutarate aminotransferase (EC 2.6.1.1, 2.6.1.57, 2.6.1.27), encoded by MAHDIM_00625 or MAHDIM_01400 or MAHDIM_10410.
- 2-Oxoglutarate + 5-Hydroxy-L-tryptophan <-> L-Glutamate + 5-Hydroxyindolepyruvate in the cytosol. 5-Hydroxy-L-tryptophan:2-oxoglutarate aminotransferase (EC 2.6.1.1, 2.6.1.57, 2.6.1.27), encoded by MAHDIM_00625 or MAHDIM_01400 or MAHDIM_10410.

indole-3-acetate biosynthesis VI (bacteria)
- 2-Oxoglutarate + L-Tryptophan <-> L-Glutamate + Indolepyruvate in the cytosol. L-Tryptophan:2-oxoglutarate aminotransferase (EC 2.6.1.1, 2.6.1.57, 2.6.1.27), encoded by MAHDIM_00625 or MAHDIM_01400 or MAHDIM_10410.
- 2-Oxoglutarate + 5-Hydroxy-L-tryptophan <-> L-Glutamate + 5-Hydroxyindolepyruvate in the cytosol. 5-Hydroxy-L-tryptophan:2-oxoglutarate aminotransferase (EC 2.6.1.1, 2.6.1.57, 2.6.1.27), encoded by MAHDIM_00625 or MAHDIM_01400 or MAHDIM_10410.

L-tryptophan degradation IV (via indole-3-lactate)
- 2-Oxoglutarate + L-Tryptophan <-> L-Glutamate + Indolepyruvate in the cytosol. L-Tryptophan:2-oxoglutarate aminotransferase (EC 2.6.1.1, 2.6.1.57, 2.6.1.27), encoded by MAHDIM_00625 or MAHDIM_01400 or MAHDIM_10410.
- 2-Oxoglutarate + 5-Hydroxy-L-tryptophan <-> L-Glutamate + 5-Hydroxyindolepyruvate in the cytosol. 5-Hydroxy-L-tryptophan:2-oxoglutarate aminotransferase (EC 2.6.1.1, 2.6.1.57, 2.6.1.27), encoded by MAHDIM_00625 or MAHDIM_01400 or MAHDIM_10410.

L-tyrosine degradation I
- 2-Oxoglutarate + L-Tryptophan <-> L-Glutamate + Indolepyruvate in the cytosol. L-Tryptophan:2-oxoglutarate aminotransferase (EC 2.6.1.1, 2.6.1.57, 2.6.1.27), encoded by MAHDIM_00625 or MAHDIM_01400 or MAHDIM_10410.
- 2-Oxoglutarate + 5-Hydroxy-L-tryptophan <-> L-Glutamate + 5-Hydroxyindolepyruvate in the cytosol. 5-Hydroxy-L-tryptophan:2-oxoglutarate aminotransferase (EC 2.6.1.1, 2.6.1.57, 2.6.1.27), encoded by MAHDIM_00625 or MAHDIM_01400 or MAHDIM_10410.

PWY-8017-2
- 2-Oxoglutarate + L-Tryptophan <-> L-Glutamate + Indolepyruvate in the cytosol. L-Tryptophan:2-oxoglutarate aminotransferase (EC 2.6.1.1, 2.6.1.57, 2.6.1.27), encoded by MAHDIM_00625 or MAHDIM_01400 or MAHDIM_10410.
- 2-Oxoglutarate + 5-Hydroxy-L-tryptophan <-> L-Glutamate + 5-Hydroxyindolepyruvate in the cytosol. 5-Hydroxy-L-tryptophan:2-oxoglutarate aminotransferase (EC 2.6.1.1, 2.6.1.57, 2.6.1.27), encoded by MAHDIM_00625 or MAHDIM_01400 or MAHDIM_10410.

L-histidine degradation V
- NAD + L-Lactate <-> H+ + Pyruvate + NADH in the cytosol. (S)-Lactate:NAD+ oxidoreductase (EC 1.1.1.27), encoded by MAHDIM_02510 or MAHDIM_02850 or MAHDIM_06440 or MAHDIM_07580.
- NAD + 3-Mercaptolactate <-> H+ + NADH + Mercaptopyruvate in the cytosol. 3-Mercaptolactate:NAD+ oxidoreductase (EC 1.1.1.27), encoded by MAHDIM_02510 or MAHDIM_02850 or MAHDIM_06440 or MAHDIM_07580.

pyruvate fermentation to lactate
- NAD + L-Lactate <-> H+ + Pyruvate + NADH in the cytosol. (S)-Lactate:NAD+ oxidoreductase (EC 1.1.1.27), encoded by MAHDIM_02510 or MAHDIM_02850 or MAHDIM_06440 or MAHDIM_07580.
- NAD + 3-Mercaptolactate <-> H+ + NADH + Mercaptopyruvate in the cytosol. 3-Mercaptolactate:NAD+ oxidoreductase (EC 1.1.1.27), encoded by MAHDIM_02510 or MAHDIM_02850 or MAHDIM_06440 or MAHDIM_07580.

vancomycin resistance I
- NAD + D-Lactate <-> H+ + Pyruvate + NADH in the cytosol. (R)-Lactate:NAD+ oxidoreductase (EC 1.1.1.28), no gene assigned.

PWY-8274
- NAD + D-Lactate <-> H+ + Pyruvate + NADH in the cytosol. (R)-Lactate:NAD+ oxidoreductase (EC 1.1.1.28), no gene assigned.

jadomycin biosynthesis
- ATP + H2CO3 + Acetyl-CoA -> Phosphate + H+ + ADP + Malonyl-CoA in the cytosol. Acetyl-CoA:carbon-dioxide ligase (ADP-forming) (EC 6.4.1.2), encoded by MAHDIM_04645 and MAHDIM_04650.

mannitol degradation I
- NAD + D-mannitol-1-phosphate <-> H+ + NADH + D-fructose-6-phosphate in the cytosol. D-Mannitol-1-phosphate:NAD+ 5-oxidoreductase (EC 1.1.1.17), encoded by MAHDIM_00590.
- NAD + D-mannitol-1-phosphate <-> H+ + NADH + 6-O-phosphonato-beta-D-fructofuranose in the cytosol. D-Mannitol-1-phosphate:NAD+ 5-oxidoreductase (EC 1.1.1.17), encoded by MAHDIM_00590.

fructose 2,6-bisphosphate biosynthesis
- H2O + D-Fructose 2,6-bisphosphate -> Phosphate + 2 H+ + D-fructose-6-phosphate in the cytosol. beta-D-fructose-2,6-bisphosphate 2-phosphohydrolase (EC 3.1.3.46), encoded by MAHDIM_09905.
- H2O + D-Fructose 2,6-bisphosphate -> Phosphate + 2 H+ + 6-O-phosphonato-beta-D-fructofuranose in the cytosol. D-Fructose-2,6-bisphosphate 2-phosphohydrolase (EC 3.1.3.46), encoded by MAHDIM_09905.

chitin degradation I (archaea)
- H2O + D-Glucosamine phosphate -> NH3 + D-fructose-6-phosphate in the cytosol. D-glucosamine-6-phosphate aminohydrolase (ketol isomerizing) (EC 3.5.99.6, 5.3.1.10), encoded by MAHDIM_08535.
- H2O + D-Glucosamine phosphate -> NH3 + 6-O-phosphonato-beta-D-fructofuranose in the cytosol. D-glucosamine-6-phosphate aminohydrolase (ketol isomerizing) (EC 3.5.99.6, 5.3.1.10), encoded by MAHDIM_08535.

D-mannose degradation I
- D-mannose-6-phosphate <-> D-fructose-6-phosphate in the cytosol. D-mannose-6-phosphate aldose-ketose-isomerase (EC 5.3.1.8), encoded by MAHDIM_04595.
- D-mannose-6-phosphate <-> 6-O-phosphonato-beta-D-fructofuranose in the cytosol. D-mannose-6-phosphate aldose-ketose-isomerase (EC 5.3.1.8), encoded by MAHDIM_04595.

mannitol biosynthesis
- D-mannose-6-phosphate <-> D-fructose-6-phosphate in the cytosol. D-mannose-6-phosphate aldose-ketose-isomerase (EC 5.3.1.8), encoded by MAHDIM_04595.
- D-mannose-6-phosphate <-> 6-O-phosphonato-beta-D-fructofuranose in the cytosol. D-mannose-6-phosphate aldose-ketose-isomerase (EC 5.3.1.8), encoded by MAHDIM_04595.

beta-(1,4)-mannan degradation
- D-mannose-6-phosphate <-> D-fructose-6-phosphate in the cytosol. D-mannose-6-phosphate aldose-ketose-isomerase (EC 5.3.1.8), encoded by MAHDIM_04595.
- D-mannose-6-phosphate <-> 6-O-phosphonato-beta-D-fructofuranose in the cytosol. D-mannose-6-phosphate aldose-ketose-isomerase (EC 5.3.1.8), encoded by MAHDIM_04595.

beta-1,4-D-mannosyl-N-acetyl-D-glucosamine degradation
- D-mannose-6-phosphate <-> D-fructose-6-phosphate in the cytosol. D-mannose-6-phosphate aldose-ketose-isomerase (EC 5.3.1.8), encoded by MAHDIM_04595.
- D-mannose-6-phosphate <-> 6-O-phosphonato-beta-D-fructofuranose in the cytosol. D-mannose-6-phosphate aldose-ketose-isomerase (EC 5.3.1.8), encoded by MAHDIM_04595.

urea degradation I
- ATP + H2CO3 + Urea -> Phosphate + H+ + ADP + Allophanate in the cytosol. Urea:carbon-dioxide ligase (ADP-forming) (EC 6.3.4.6, 3.5.1.45), encoded by MAHDIM_07725.
- H2O + CO2 + ATP + Urea -> Phosphate + 2 H+ + ADP + Allophanate in the cytosol. Urea carboxylase (EC 6.3.4.6, 3.5.1.45), encoded by MAHDIM_07725.

L-cysteine degradation II
- H2O + L-Cysteine -> H+ + Pyruvate + NH3 + H2S in the cytosol. L-Cysteine hydrogen-sulfide-lyase (deaminating; pyruvate-forming) (EC 4.4.1.1, 4.2.1.15), encoded by MAHDIM_00730 or MAHDIM_04655 or MAHDIM_11165.

phenylacetate degradation I (aerobic)
- CoA + 3-Oxoadipyl-CoA -> Acetyl-CoA + Succinyl-CoA in the cytosol. Succinyl-CoA:acetyl-CoA C-acyltransferase (EC 2.3.1.9, 2.3.1.16), encoded by MAHDIM_08525 or MAHDIM_10125.

4-methylcatechol degradation (ortho cleavage)
- CoA + 3-Oxoadipyl-CoA -> Acetyl-CoA + Succinyl-CoA in the cytosol. Succinyl-CoA:acetyl-CoA C-acyltransferase (EC 2.3.1.9, 2.3.1.16), encoded by MAHDIM_08525 or MAHDIM_10125.

benzoyl-CoA degradation I (aerobic)
- CoA + 3-Oxoadipyl-CoA -> Acetyl-CoA + Succinyl-CoA in the cytosol. Succinyl-CoA:acetyl-CoA C-acyltransferase (EC 2.3.1.9, 2.3.1.16), encoded by MAHDIM_08525 or MAHDIM_10125.

adipate biosynthesis
- CoA + 3-Oxoadipyl-CoA -> Acetyl-CoA + Succinyl-CoA in the cytosol. Succinyl-CoA:acetyl-CoA C-acyltransferase (EC 2.3.1.9, 2.3.1.16), encoded by MAHDIM_08525 or MAHDIM_10125.

adipate degradation
- CoA + 3-Oxoadipyl-CoA -> Acetyl-CoA + Succinyl-CoA in the cytosol. Succinyl-CoA:acetyl-CoA C-acyltransferase (EC 2.3.1.9, 2.3.1.16), encoded by MAHDIM_08525 or MAHDIM_10125.

3-oxoadipate degradation
- CoA + 3-Oxoadipyl-CoA -> Acetyl-CoA + Succinyl-CoA in the cytosol. Succinyl-CoA:acetyl-CoA C-acyltransferase (EC 2.3.1.9, 2.3.1.16), encoded by MAHDIM_08525 or MAHDIM_10125.

phosphatidate biosynthesis (yeast)
- H+ + NADH + Glycerone-phosphate -> NAD + Glycerol-3-phosphate in the cytosol. sn-Glycerol-3-phosphate:NAD+ 2-oxidoreductase (EC 1.1.1.8), encoded by MAHDIM_07610.

L-cysteine degradation III
- 2-Oxoglutarate + L-Cysteine <-> L-Glutamate + Mercaptopyruvate in the cytosol. L-Cysteine:2-oxoglutarate aminotransferase (EC 2.6.1.1), encoded by MAHDIM_00625 or MAHDIM_01400 or MAHDIM_10410.

L-cysteine biosynthesis VIII (Thermococcus kodakarensis)
- O-Acetyl-L-serine + H2S -> Acetate + L-Cysteine in the cytosol. O3-acetyl-L-serine:hydrogen-sulfide 2-amino-2-carboxyethyltransferase (EC 2.5.1.47), encoded by MAHDIM_02975 or MAHDIM_04660.

PWY-8359
- L-Cysteine + Sulfite -> H+ + H2S + L-Cysteate in the cytosol. L-cysteine hydrogen-sulfide-lyase (adding sulfite; L-cysteate-forming) (EC 4.4.1.10), encoded by MAHDIM_09255.

pyruvate fermentation to propanoate I
- Pyruvate + D-methylmalonyl-CoA <-> Oxaloacetate + Propionyl-CoA in the cytosol. (S)-2-Methyl-3-oxopropanoyl-CoA:pyruvate carboxyltransferase (EC 2.1.3.1), encoded by MAHDIM_03765.
- L-Malate <-> H2O + Fumarate in the cytosol. (S)-malate hydro-lyase (fumarate-forming) (EC 4.2.1.2), no gene assigned.

2-methylcitrate cycle I
- H2O + Oxaloacetate + Propionyl-CoA -> H+ + CoA + 2-Methylcitrate in the cytosol. propanoyl-CoA:oxaloacetate C-propanoyltransferase (thioester-hydrolysing, 1-carboxyethyl-forming) (EC 2.3.3.5, 4.1.3.31), encoded by MAHDIM_03770.
- Methylisocitrate <-> H2O + cis-2-Methylaconitate in the cytosol. (2S,3R)-3-Hydroxybutane-1,2,3-tricarboxylate hydro-lyase (EC 4.2.1.99), encoded by MAHDIM_03775.

2-methylcitrate cycle II
- H2O + Oxaloacetate + Propionyl-CoA -> H+ + CoA + 2-Methylcitrate in the cytosol. propanoyl-CoA:oxaloacetate C-propanoyltransferase (thioester-hydrolysing, 1-carboxyethyl-forming) (EC 2.3.3.5, 4.1.3.31), encoded by MAHDIM_03770.
- Methylisocitrate <-> H2O + cis-2-Methylaconitate in the cytosol. (2S,3R)-3-Hydroxybutane-1,2,3-tricarboxylate hydro-lyase (EC 4.2.1.99), encoded by MAHDIM_03775.

glycine biosynthesis I
- H2O + Glycine + 5-10-Methylenetetrahydrofolate <-> L-Serine + Tetrahydrofolate in the cytosol. 5,10-Methylenetetrahydrofolate:glycine hydroxymethyltransferase (EC 2.1.2.1), encoded by MAHDIM_03505.
- L-Serine + H4MPT -> H2O + Glycine + 5,10-Methylenetetrahydromethanopterin in the cytosol. 5,10-methylenetetrahydromethanopterin:glycine hydroxymethyltransferase (EC 2.1.2.1), encoded by MAHDIM_03505. Closed in the default model.

glycine betaine degradation II (mammalian)
- H2O + Glycine + 5-10-Methylenetetrahydrofolate <-> L-Serine + Tetrahydrofolate in the cytosol. 5,10-Methylenetetrahydrofolate:glycine hydroxymethyltransferase (EC 2.1.2.1), encoded by MAHDIM_03505.
- L-Serine + H4MPT -> H2O + Glycine + 5,10-Methylenetetrahydromethanopterin in the cytosol. 5,10-methylenetetrahydromethanopterin:glycine hydroxymethyltransferase (EC 2.1.2.1), encoded by MAHDIM_03505. Closed in the default model.

pyrimidine nucleobases salvage I
- PRPP + Uracil -> PPi + H+ + UMP in the cytosol. UMP:diphosphate phospho-alpha-D-ribosyltransferase (EC 2.4.2.9), encoded by MAHDIM_09045 or MAHDIM_11150.

4-hydroxy-2(1H)-quinolone biosynthesis
- NH3 + Chorismate -> H2O + H+ + Pyruvate + Anthranilate in the cytosol. chorismate pyruvate-lyase (amino-accepting; anthranilate-forming) (EC 4.1.3.27), encoded by (MAHDIM_07495 or MAHDIM_07975) and MAHDIM_07980.
- L-Glutamine + Chorismate -> H+ + Pyruvate + L-Glutamate + Anthranilate in the cytosol. Chorismate pyruvate-lyase (amino-accepting) (EC 4.1.3.27), encoded by (MAHDIM_07495 or MAHDIM_07975) and MAHDIM_07980.

acridone alkaloid biosynthesis
- NH3 + Chorismate -> H2O + H+ + Pyruvate + Anthranilate in the cytosol. chorismate pyruvate-lyase (amino-accepting; anthranilate-forming) (EC 4.1.3.27), encoded by (MAHDIM_07495 or MAHDIM_07975) and MAHDIM_07980.
- L-Glutamine + Chorismate -> H+ + Pyruvate + L-Glutamate + Anthranilate in the cytosol. Chorismate pyruvate-lyase (amino-accepting) (EC 4.1.3.27), encoded by (MAHDIM_07495 or MAHDIM_07975) and MAHDIM_07980.

glycerol degradation V
- NAD + Glycerol <-> H+ + NADH + Glycerone in the cytosol. glycerol:NAD+ 2-oxidoreductase (EC 1.1.1.6), encoded by MAHDIM_08435.
- Phosphoenolpyruvate + Glycerone -> Pyruvate + Glycerone-phosphate in the cytosol. Phosphoenolpyruvate:glycerone phosphotransferase (EC 2.7.1.121), encoded by (MAHDIM_01845 or MAHDIM_01855) and MAHDIM_01860 and MAHDIM_01865.

prenylated FMNH2 biosynthesis
- ATP + Choline -> H+ + ADP + Phosphocholine in the cytosol. ATP:choline phosphotransferase (EC 2.7.1.32), encoded by MAHDIM_04490.

type IV lipoteichoic acid biosynthesis (S. pneumoniae)
- ATP + Choline -> H+ + ADP + Phosphocholine in the cytosol. ATP:choline phosphotransferase (EC 2.7.1.32), encoded by MAHDIM_04490.

cell-surface glycoconjugate-linked phosphocholine biosynthesis
- ATP + Choline -> H+ + ADP + Phosphocholine in the cytosol. ATP:choline phosphotransferase (EC 2.7.1.32), encoded by MAHDIM_04490.

phospholipid remodeling (phosphatidylethanolamine, yeast)
- H2O + Glycerophosphocholine -> H+ + Glycerol-3-phosphate + Choline in the cytosol. sn-Glycero-3-phosphocholine glycerophosphohydrolase (EC 3.1.4.2), encoded by MAHDIM_00675 or MAHDIM_09735.
- H2O + Glycerophosphoethanolamine -> H+ + Glycerol-3-phosphate + Aminoethanol in the cytosol. sn-Glycero-3-phosphoethanolamine glycerophosphohydrolase (EC 3.1.4.2), encoded by MAHDIM_00675 or MAHDIM_09735.

phosphatidylcholine resynthesis via glycerophosphocholine
- H2O + Glycerophosphocholine -> H+ + Glycerol-3-phosphate + Choline in the cytosol. sn-Glycero-3-phosphocholine glycerophosphohydrolase (EC 3.1.4.2), encoded by MAHDIM_00675 or MAHDIM_09735.
- H2O + Glycerophosphoethanolamine -> H+ + Glycerol-3-phosphate + Aminoethanol in the cytosol. sn-Glycero-3-phosphoethanolamine glycerophosphohydrolase (EC 3.1.4.2), encoded by MAHDIM_00675 or MAHDIM_09735.

glycerol degradation II
- NAD + Glycerol <-> H+ + NADH + Glycerone in the cytosol. glycerol:NAD+ 2-oxidoreductase (EC 1.1.1.6), encoded by MAHDIM_08435.

PRPP biosynthesis
- ATP + ribose-5-phosphate -> H+ + AMP + PRPP in the cytosol. ATP:D-ribose-5-phosphate diphosphotransferase (EC 2.7.6.1), encoded by MAHDIM_04815 or MAHDIM_10800.
- ATP + alpha-D-Ribose 5-phosphate -> H+ + AMP + PRPP in the cytosol. ATP:D-ribose-5-phosphate diphosphotransferase (EC 2.7.6.1), encoded by MAHDIM_04815 or MAHDIM_10800.

ribose phosphorylation
- ATP + D-Ribose -> H+ + ADP + ribose-5-phosphate in the cytosol. ATP:D-ribose 5-phosphotransferase (EC 2.7.1.15), encoded by MAHDIM_09245.
- ATP + Thyminose -> H+ + ADP + deoxyribose-5-phosphate in the cytosol. Deoxyribokinase (EC 2.7.1.15), encoded by MAHDIM_09245.

D-galactonate degradation
- 2-Dehydro-3-deoxy-D-galactonate 6-phosphate <-> Pyruvate + Glyceraldehyde3-phosphate in the cytosol. 2-dehydro-3-deoxy-D-galactonate-6-phosphate D-glyceraldehyde-3-phosphate-lyase (pyruvate-forming) (EC 4.1.2.55, 4.1.2.14), no gene assigned.
- D-Galactonate -> H2O + 2-Dehydro-3-deoxy-D-galactonate in the cytosol. D-Galactonate hydro-lyase (EC 4.2.1.140, 4.2.1.6), encoded by MAHDIM_06890.

L-glucose degradation
- 2-Dehydro-3-deoxy-D-galactonate 6-phosphate <-> Pyruvate + Glyceraldehyde3-phosphate in the cytosol. 2-dehydro-3-deoxy-D-galactonate-6-phosphate D-glyceraldehyde-3-phosphate-lyase (pyruvate-forming) (EC 4.1.2.55, 4.1.2.14), no gene assigned.

2-deoxy-D-ribose degradation I
- deoxyribose-5-phosphate <-> Acetaldehyde + Glyceraldehyde3-phosphate in the cytosol. 2-deoxy-D-ribose-5-phosphate acetaldehyde-lyase (D-glyceraldehyde-3-phosphate-forming) (EC 4.1.2.4), encoded by MAHDIM_07840.

lactose and galactose degradation I
- D-Tagatose 1,6-biphosphate <-> Glycerone-phosphate + Glyceraldehyde3-phosphate in the cytosol. D-tagatose 1,6-bisphosphate D-glyceraldehyde-3-phosphate-lyase (glycerone-phosphate-forming) (EC 4.1.2.40), encoded by MAHDIM_11065.
- H2O + Lactose-6-phosphate -> beta-D-Glucose + 6-Phospho-D-galactose in the cytosol. Lactose 6-phosphate 6-phosphogalactohydrolase (EC 3.2.1.85), encoded by MAHDIM_01490 or MAHDIM_02715 or MAHDIM_03345 or MAHDIM_04840 or MAHDIM_07670 or MAHDIM_07930 or MAHDIM_08090 or MAHDIM_09415.

galactitol degradation
- D-Tagatose 1,6-biphosphate <-> Glycerone-phosphate + Glyceraldehyde3-phosphate in the cytosol. D-tagatose 1,6-bisphosphate D-glyceraldehyde-3-phosphate-lyase (glycerone-phosphate-forming) (EC 4.1.2.40), encoded by MAHDIM_11065.

D-tagatose degradation
- D-Tagatose 1,6-biphosphate <-> Glycerone-phosphate + Glyceraldehyde3-phosphate in the cytosol. D-tagatose 1,6-bisphosphate D-glyceraldehyde-3-phosphate-lyase (glycerone-phosphate-forming) (EC 4.1.2.40), encoded by MAHDIM_11065.

pyrimidine ribonucleosides salvage III
- H2O + Uridine <-> Uracil + D-Ribose in the cytosol. Uridine ribohydrolase (EC 3.2.2.3), encoded by MAHDIM_05865.
- H2O + Uridine <-> Uracil + beta-D-Ribofuranose in the cytosol. Uridine ribohydrolase (EC 3.2.2.3), encoded by MAHDIM_05865.

canavanine biosynthesis
- ATP + Citrulline + L-Aspartate -> PPi + 2 H+ + AMP + L-Argininosuccinate in the cytosol. L-Citrulline:L-aspartate ligase (AMP-forming) (EC 6.3.4.5), encoded by MAHDIM_00955.
- L-Argininosuccinate <-> L-Arginine + Fumarate in the cytosol. 2-(Nomega-L-arginino)succinate arginine-lyase (fumarate-forming) (EC 4.3.2.1), encoded by MAHDIM_00960.

L-arginine degradation IV (arginine decarboxylase/agmatine deiminase pathway)
- H2O + Agmatine -> NH3 + N-Carbamoylputrescine in the cytosol. Agmatine iminohydrolase (EC 3.5.3.12), encoded by MAHDIM_09595.
- H2O + 2 H+ + N-Carbamoylputrescine -> CO2 + NH3 + Putrescine in the cytosol. N-Carbamoylputrescine amidohydrolase (EC 3.5.1.53), encoded by MAHDIM_09595.

putrescine biosynthesis II
- H2O + Agmatine -> NH3 + N-Carbamoylputrescine in the cytosol. Agmatine iminohydrolase (EC 3.5.3.12), encoded by MAHDIM_09595.
- H2O + 2 H+ + N-Carbamoylputrescine -> CO2 + NH3 + Putrescine in the cytosol. N-Carbamoylputrescine amidohydrolase (EC 3.5.1.53), encoded by MAHDIM_09595.

putrescine degradation I
- 2-Oxoglutarate + Putrescine -> L-Glutamate + 4-Aminobutanal in the cytosol. putrescine:2-oxoglutarate aminotransferase (EC 2.6.1.82), encoded by MAHDIM_04745.
- 4-Aminobutanal <-> H2O + 1-Pyrroline in the cytosol. rxn05118 (EC 2.6.1.82), encoded by MAHDIM_04745.

formaldehyde oxidation VII (THF pathway)
- NADP + 5-10-Methylenetetrahydrofolate <-> NADPH + 5-10-Methenyltetrahydrofolate in the cytosol. 5,10-methylenetetrahydrofolate:NADP+ oxidoreductase (EC 1.5.1.5), encoded by MAHDIM_05015.
- H2O + 5-10-Methenyltetrahydrofolate <-> H+ + 10-Formyltetrahydrofolate in the cytosol. 5,10-Methenyltetrahydrofolate 5-hydrolase(decyclizing) (EC 3.5.4.9), encoded by MAHDIM_05015.

aldoxime degradation
- H2O + Nicotinamide -> NH3 + Niacin in the cytosol. Nicotinamide amidohydrolase (EC 3.5.1.19), encoded by MAHDIM_01415.

CMP-2-keto-3-deoxy-D-glycero-D-galacto-nononate biosynthesis
- ATP + D-Mannose -> H+ + ADP + D-mannose-6-phosphate in the cytosol. ATP:D-mannose 6-phosphotransferase (EC 2.7.1.7), encoded by MAHDIM_11645.

UDP-alpha-D-galacturonate biosynthesis I (from UDP-D-glucuronate)
- UDPglucuronate <-> UDPgalacturonate in the cytosol. UDPglucuronate 4-epimerase (EC 5.1.3.6), encoded by MAHDIM_01670.

L-ascorbate biosynthesis V (euglena, D-galacturonate pathway)
- UDPglucuronate <-> UDPgalacturonate in the cytosol. UDPglucuronate 4-epimerase (EC 5.1.3.6), encoded by MAHDIM_01670.

L-citrulline degradation
- Carbamoylphosphate + Ornithine -> Phosphate + H+ + Citrulline in the cytosol. Carbamoyl-phosphate:L-ornithine carbamoyltransferase (EC 2.1.3.3), encoded by MAHDIM_04755 or MAHDIM_09605 or MAHDIM_11700.

S-methyl-5'-thioadenosine degradation IV
- H2O + 5-Methylthioadenosine <-> Adenine + 5-Methylthio-D-ribose in the cytosol. Methylthioadenosine methylthioribohydrolase (EC 3.2.2.9, 3.2.2.16), encoded by MAHDIM_10920.

S-methyl-5'-thioadenosine degradation I
- H2O + 5-Methylthioadenosine <-> Adenine + 5-Methylthio-D-ribose in the cytosol. Methylthioadenosine methylthioribohydrolase (EC 3.2.2.9, 3.2.2.16), encoded by MAHDIM_10920.

aminopropanol phosphate biosynthesis II
- NAD + L-Threonine -> H+ + NADH + L-2-Amino-acetoacetate in the cytosol. L-Threonine:NAD+ oxidoreductase (EC 1.1.1.103), encoded by MAHDIM_12250.

L-threonine degradation III (to methylglyoxal)
- NAD + L-Threonine -> H+ + NADH + L-2-Amino-acetoacetate in the cytosol. L-Threonine:NAD+ oxidoreductase (EC 1.1.1.103), encoded by MAHDIM_12250.

L-threonine degradation II
- NAD + L-Threonine -> H+ + NADH + L-2-Amino-acetoacetate in the cytosol. L-Threonine:NAD+ oxidoreductase (EC 1.1.1.103), encoded by MAHDIM_12250.

UDP-beta-L-arabinose biosynthesis I (from UDP-alpha-D-xylose)
- UDP-L-arabinose <-> UDP-xylose in the cytosol. UDP-L-arabinose 4-epimerase (EC 5.1.3.5), encoded by MAHDIM_11410.

Rapoport-Luebering glycolytic shunt
- H2O + DPG -> Phosphate + 2 H+ + 3-Phosphoglycerate in the cytosol. 2,3-bisphospho-D-glycerate 2-phosphohydrolase (EC 5.4.2.11, 3.1.3.13), encoded by MAHDIM_02330.
- 2-Phospho-D-glycerate <-> 3-Phosphoglycerate in the cytosol. 2-Phospho-D-glycerate 2,3-phosphomutase (EC 5.4.2.11, 3.1.3.13), encoded by MAHDIM_02330.

alginate degradation
- ATP + 2-keto-3-deoxygluconate -> H+ + ADP + 2-Keto-3-deoxy-6-phosphogluconate in the cytosol. ATP:2-dehydro-3-deoxy-D-gluconate 6-phosphotransferase (EC 2.7.1.178, 2.7.1.45), encoded by MAHDIM_09185.
- ATP + 2-keto-3-deoxygluconate -> H+ + ADP + 2-Dehydro-3-deoxy-D-galactonate 6-phosphate in the cytosol. ATP:2-dehydro-3-deoxy-D-gluconate 6-phosphotransferase (EC 2.7.1.178, 2.7.1.45), encoded by MAHDIM_09185.

2-deoxy-D-glucose 6-phosphate degradation
- NAD + 2-keto-3-deoxygluconate <-> H+ + NADH + 2,5-Diketo-3-deoxy-D-gluconate in the cytosol. 2-Dehydro-3-deoxy-D-gluconate:NAD+ 5-oxidoreductase (EC 1.1.1.125), encoded by MAHDIM_04620.
- NAD + 2-Deoxy-D-gluconate <-> H+ + NADH + 3-Dehydro-2-deoxy-D-gluconate in the cytosol. 2-deoxy-D-gluconate 3-dehydrogenase (EC 1.1.1.125), encoded by MAHDIM_04620.

trehalose biosynthesis IV
- Maltose <-> TRHL in the cytosol. Maltose alpha-D-glucosylmutase (EC 5.4.99.16), encoded by MAHDIM_08105 or MAHDIM_09450 or MAHDIM_09455 or MAHDIM_09465.
- beta-Maltose <-> TRHL in the cytosol. Maltose alpha-D-glucosylmutase (EC 5.4.99.16), encoded by MAHDIM_08105 or MAHDIM_09450 or MAHDIM_09455 or MAHDIM_09465.

methylamine degradation II
- ATP + L-Glutamate + Methanamine -> Phosphate + H+ + ADP + N5-Methyl-L-glutamine in the cytosol. L-Glutamate:methylamine ligase (ADP-forming) (EC 6.3.4.12), encoded by MAHDIM_12495.

myo-inositol degradation I
- DKHP <-> Glycerone-phosphate + 3-Oxopropanoate in the cytosol. 2-Deoxy-5-keto-D-gluconic acid 6-phosphate Dihydroxyacetone phosphate-lyase (EC 4.1.2.29), encoded by MAHDIM_11065.

xylitol degradation
- NAD + Xylitol <-> H+ + NADH + D-Lyxulose in the cytosol. Xylitol:NAD+ 2-oxidoreductase (D-xylulose-forming) (EC 1.1.1.9), encoded by MAHDIM_05650.
- ATP + D-Lyxulose -> H+ + ADP + D-Xylulose5-phosphate in the cytosol. ATP:D-xylulose 5-phosphotransferase (EC 2.7.1.17), encoded by MAHDIM_08205 or MAHDIM_12415.

D-arabitol degradation
- ATP + D-Lyxulose -> H+ + ADP + D-Xylulose5-phosphate in the cytosol. ATP:D-xylulose 5-phosphotransferase (EC 2.7.1.17), encoded by MAHDIM_08205 or MAHDIM_12415.

L-histidine degradation III
- H2O + 5-10-Methenyltetrahydrofolate <-> H+ + 10-Formyltetrahydrofolate in the cytosol. 5,10-Methenyltetrahydrofolate 5-hydrolase(decyclizing) (EC 3.5.4.9), encoded by MAHDIM_05015.

tetrahydrofolate salvage from 5,10-methenyltetrahydrofolate
- H2O + 5-10-Methenyltetrahydrofolate <-> H+ + 10-Formyltetrahydrofolate in the cytosol. 5,10-Methenyltetrahydrofolate 5-hydrolase(decyclizing) (EC 3.5.4.9), encoded by MAHDIM_05015.
- 10-Formyltetrahydrofolate + GAR <-> H+ + Tetrahydrofolate + N-Formyl-GAR in the cytosol. 10-Formyltetrahydrofolate:5'-phosphoribosylglycinamide formyltransferase (EC 2.1.2.2), encoded by MAHDIM_08275.

geranyl diphosphate biosynthesis
- Isopentenyldiphosphate + DMAPP <-> PPi + H+ + Geranyldiphosphate in the cytosol. Dimethylallyl-diphosphate:isopentenyl-diphosphate (EC 2.5.1.1), encoded by MAHDIM_05035.

trans, trans-farnesyl diphosphate biosynthesis
- Isopentenyldiphosphate + DMAPP <-> PPi + H+ + Geranyldiphosphate in the cytosol. Dimethylallyl-diphosphate:isopentenyl-diphosphate (EC 2.5.1.1), encoded by MAHDIM_05035.
- Isopentenyldiphosphate + Geranyldiphosphate -> PPi + H+ + Farnesyldiphosphate in the cytosol. Geranyl-diphosphate:isopentenyl-diphosphate geranyltrans-transferase (EC 2.5.1.10), encoded by MAHDIM_05035.

(3S)-linalool biosynthesis
- Isopentenyldiphosphate + DMAPP <-> PPi + H+ + Geranyldiphosphate in the cytosol. Dimethylallyl-diphosphate:isopentenyl-diphosphate (EC 2.5.1.1), encoded by MAHDIM_05035.

linalool biosynthesis I
- Isopentenyldiphosphate + DMAPP <-> PPi + H+ + Geranyldiphosphate in the cytosol. Dimethylallyl-diphosphate:isopentenyl-diphosphate (EC 2.5.1.1), encoded by MAHDIM_05035.

ipsdienol biosynthesis
- Isopentenyldiphosphate + DMAPP <-> PPi + H+ + Geranyldiphosphate in the cytosol. Dimethylallyl-diphosphate:isopentenyl-diphosphate (EC 2.5.1.1), encoded by MAHDIM_05035.

viridicatumtoxin biosynthesis
- Isopentenyldiphosphate + DMAPP <-> PPi + H+ + Geranyldiphosphate in the cytosol. Dimethylallyl-diphosphate:isopentenyl-diphosphate (EC 2.5.1.1), encoded by MAHDIM_05035.

(3R)-linalool biosynthesis
- Isopentenyldiphosphate + DMAPP <-> PPi + H+ + Geranyldiphosphate in the cytosol. Dimethylallyl-diphosphate:isopentenyl-diphosphate (EC 2.5.1.1), encoded by MAHDIM_05035.

taurine degradation III
- 2-Oxoglutarate + Taurine -> L-Glutamate + Sulfoacetaldehyde in the cytosol. Taurine:2-oxoglutarate aminotransferase (EC 2.6.1.55), encoded by MAHDIM_04745.

vitamin B6 degradation
- Pyruvate + PM <-> Pyridoxal + L-Alanine in the cytosol. Pyridoxamine:pyruvate aminotransferase (EC 2.6.1.30), encoded by MAHDIM_02840.

bacilysin biosynthesis
- Chorismate -> Prephenate in the cytosol. Chorismate pyruvatemutase (EC 5.4.99.5), encoded by MAHDIM_09910.

4-aminobenzoate biosynthesis
- L-Glutamine + Chorismate <-> L-Glutamate + ADC in the cytosol. chorismate:L-glutamine aminotransferase (EC 2.6.1.85, 6.3.5.8), encoded by (MAHDIM_07490 or MAHDIM_07980) and (MAHDIM_07495 or MAHDIM_07975).
- ADC -> H+ + Pyruvate + ABEE in the cytosol. 4-amino-4-deoxychorismate pyruvate-lyase (EC 4.1.3.38), encoded by MAHDIM_07490.

chloramphenicol biosynthesis
- L-Glutamine + Chorismate <-> L-Glutamate + ADC in the cytosol. chorismate:L-glutamine aminotransferase (EC 2.6.1.85, 6.3.5.8), encoded by (MAHDIM_07490 or MAHDIM_07980) and (MAHDIM_07495 or MAHDIM_07975).

2,3-dihydroxybenzoate biosynthesis
- Chorismate <-> Isochorismate in the cytosol. Chorismate hydroxymutase (EC 5.4.4.2), encoded by MAHDIM_04410.

salicylate biosynthesis I
- Chorismate <-> Isochorismate in the cytosol. Chorismate hydroxymutase (EC 5.4.4.2), encoded by MAHDIM_04410.

salicylate biosynthesis II
- Chorismate <-> Isochorismate in the cytosol. Chorismate hydroxymutase (EC 5.4.4.2), encoded by MAHDIM_04410.

3-dimethylallyl-4-hydroxybenzoate biosynthesis
- NAD + Prephenate -> CO2 + NADH + p-hydroxyphenylpyruvate in the cytosol. Prephenate:NAD+ oxidoreductase(decarboxylating) (EC 1.3.1.12), encoded by MAHDIM_09925.

D-gluconate degradation
- ATP + GLCN -> H+ + ADP + 6-Phospho-D-gluconate in the cytosol. ATP:D-Gluconate 6-phosphotransferase (EC 2.7.1.12), encoded by MAHDIM_08205 or MAHDIM_12415.

L-idonate degradation
- ATP + GLCN -> H+ + ADP + 6-Phospho-D-gluconate in the cytosol. ATP:D-Gluconate 6-phosphotransferase (EC 2.7.1.12), encoded by MAHDIM_08205 or MAHDIM_12415.